Thiamine metabolism in Clostridium sp. L2-50
Subsystem of 411489.0 (lanl/friendlyNets), a genome-scale metabolic model of Clostridium sp. L2-50. It holds 12 reactions and 9 genes.
The model file names no subsystems; reactions are grouped by the subsystem or pathway that their identifiers have in BiGG, VMH, KEGG or MetaCyc, so a group may be only a fragment of its pathway.

reaction | equation | compartment | EC | gene rule | PMID
rxn00440_c0: ATP:thiamine diphosphotransferase | Thiamin + ATP => TPP + AMP + H+ | cytosol | 2.7.6.2 | EDO58459.1 | -
rxn03909_c0: 1-Deoxy-D-xylulose-5-phosphate pyruvate-lyase (carboxylating) | Pyruvate + H+ + Glyceraldehyde3-phosphate => CO2 + 1-deoxy-D-xylulose5-phosphate | cytosol | 2.2.1.7 | EDO58748.1 or EDO56791.1 | -
rxn16823_c0: 2-(2-carboxy-4-methylthiazol-5-yl)ethyl phosphate isomerase | (2R,5Z)-4-methyl-5-[2-(phosphonatooxy)ethylidene]-2,5-dihydro-1,3-thiazole-2-carboxylate => 2-(2-Carboxy-4-methylthiazol-5-yl)ethyl phosphate | cytosol | 5.3.99.10 | EDO56366.1 | -
rxn23042_c0: thiamine-phosphate diphosphorylase | 2 H+ + 4-Amino-2-methyl-5-diphosphomethylpyrimidine + 2-(2-Carboxy-4-methylthiazol-5-yl)ethyl phosphate => CO2 + PPi + Thiamine phosphate | cytosol | 2.5.1.3 | EDO59206.1 | -
rxn00438_c0: ATP:thiamin-phosphate phosphotransferase | ATP + H+ + Thiamine phosphate => ADP + TPP | cytosol | 2.7.4.16 | EDO58175.1 | -
rxn01537_c0: Thiamin hydrolase | H2O + Thiamin => H+ + Toxopyrimidine + 4-Methyl-5--2-hydroxyethyl-thiazole | cytosol | 3.5.99.2 | - | -
rxn02484_c0: ATP:4-amino-5-hydroxymethyl-2-methylpyrimidine 5-phosphotransferase | Toxopyrimidine + ATP => 4-Amino-5-phosphomethyl-2-methylpyrimidine + ADP + H+ | cytosol | 2.7.1.49 | EDO59204.1 | -
rxn03108_c0: ATP:4-amino-2-methyl-5-phosphomethylpyrimidine phosphotransferase | ATP + H+ + 4-Amino-5-phosphomethyl-2-methylpyrimidine => ADP + 4-Amino-2-methyl-5-diphosphomethylpyrimidine | cytosol | 2.7.4.7 | EDO59204.1 | -
rxn02305_c0: 2-methyl-4-amino-5-hydroxymethylpyrimidine-diphosphate:4-methyl-5-(2-phosphoethyl)-thiazole 2-methyl-4-aminopyridine-5-methenyltransferase | 4-Methyl-5--2-phosphoethyl-thiazole + 4-Amino-2-methyl-5-diphosphomethylpyrimidine => Thiamine phosphate + PPi | cytosol | 2.5.1.3 | EDO59206.1 | -
rxn20643_c0: thiC (gene name) | S-Adenosyl-L-methionine + AIR <=> CO + 5'-Deoxyadenosine + Formate + L-Methionine + H+ + 4-Amino-5-phosphomethyl-2-methylpyrimidine | cytosol | 4.1.99.17 | EDO57822.1 | -
rxn02485_c0: rxn02485 | Toxopyrimidine => AIR | cytosol | - | - | -
rxn03075_c0: ATP:4-methyl-5-(2-hydroxyethyl)-thiazole 2-phosphotransferase | 4-Methyl-5--2-hydroxyethyl-thiazole + ATP => ADP + H+ + 4-Methyl-5--2-phosphoethyl-thiazole | cytosol | 2.7.1.50 | EDO59207.1 | -

Genes: EDO59206.1, EDO59204.1, EDO58459.1, EDO58748.1, EDO56791.1, EDO59207.1, EDO58175.1, EDO56366.1, EDO57822.1